blankName (saracardoso/Metabolic_Models): Sphingolipid metabolism
Organism: Homo sapiens
120 reactions and 134 genes.

1. MAR00738, EC 2.3.1.50
   H+ + palmitoyl-CoA + serine → 3-dehydrosphinganine + CO2 + CoA  (cytosol)
   Genes: SPTLC1 and SPTLC2 and SPTLC3
   Evidence: PMID 17023427, 9363775, 17331073, 11242114, 10722674, 12704216, 1317856

2. MAR00741, EC 1.1.1.102
   3-dehydrosphinganine + H+ + NADPH → NADP+ + sphinganine  (cytosol)
   Genes: KDSR
   Evidence: PMID 15328338, 1317856

3. MAR00744, EC 2.7.1.91
   ATP + sphinganine → ADP + H+ + sphinganine-1-phosphate  (cytosol)
   Genes: SPHK2 or DBP or SPHK1
   Evidence: PMID 10947957, 10751414, 10802064, 11410609, 2061324

4. MAR00746, EC 3.1.3.4
   H2O + sphinganine-1-phosphate → Pi + sphinganine  (cytosol)
   Genes: PLPP1 or LPIN2 or LPIN3 or LPIN1 or PLPP2 or PLPP3
   Evidence: PMID 12411432, 12815058, 7575445 Closed in the default model.

5. MAR00750, EC 2.3.1.24
   sphinganine + acyl-CoA pool → CoA + dihydroceramide pool + H+  (cytosol)
   Genes: CERS4 or CERS5 or CERS2 or CERS3 or CERS6 or CERS1
   Evidence: PMID 16793762, 16100120, 18165233, 1317856, 9655376 Closed in the default model.

6. MAR00753, EC 3.5.1.23
   dihydroceramide pool + H2O ⇌ sphinganine + fatty acid pool  (cytosol)
   Genes: ACER3 or ASAH1 or ACER1 or ACER2 or ASAH2
   Evidence: PMID 12133002, 4475632, 5810070

7. MAR00754, EC 1.14.-.-
   dihydroceramide pool + H+ + NADPH + O2 → ceramide pool + 2 H2O + NADP+  (cytosol)
   Genes: DEGS1 or DEGS2
   Evidence: PMID 11937514, 9188692, 16137923, 9312549, 9677340, 8449895, 10880336, 10722759, 11937514, 8449895, 11937514, 10722759, 11937514, 8449895, 10880336, 10722759, 10880336 Closed in the default model.

8. MAR00736, EC 2.7.8.27
   ceramide pool + PC-LD pool → 1,2-diacylglycerol-LD-PC pool + SM pool  (cytosol)
   Genes: SGMS2 or SGMS1
   Evidence: PMID 17449912, 14685263, 19233134, 4339164, 4817756, 17982138

9. MAR00795, EC 3.1.4.12
   H2O + SM pool → ceramide pool + H+ + phosphocholine  (cytosol)
   Genes: SMPD3 or SMPD2 or SMPD4 or SMPD1 or ENPP7
   Evidence: PMID 10823942, 12885774, 37279 Closed in the default model.

10. MAR00758, EC 2.3.1.24
   ceramide pool + CoA + H+ → sphingosine + acyl-CoA pool  (cytosol)
   Genes: CERS4 or CERS5 or CERS2 or CERS3 or CERS6 or CERS1
   Evidence: PMID 17713573, 1317856, 9655376

11. MAR00773, EC 2.7.1.91
   ATP + sphingosine → ADP + H+ + sphingosine-1-phosphate  (cytosol)
   Genes: SPHK2 or DBP or SPHK1
   Evidence: PMID 10947957, 10751414, 10802064, 11410609, 2061324

12. MAR00775, EC 3.1.3.4
   H2O + sphingosine-1-phosphate → Pi + sphingosine  (cytosol)
   Genes: PLPP1 or LPIN2 or LPIN3 or LPIN1 or PLPP2 or PLPP3
   Evidence: PMID 9705349 Closed in the default model.

13. MAR00779, EC 4.1.2.27
   sphingosine-1-phosphate → ethanolamine-phosphate + hexadecenal  (cytosol)
   Genes: SGPL1
   Evidence: PMID 18558101, 11018465, 2061324, 5432798

14. MAR00748, EC 4.1.2.27
   ethanolamine-phosphate + hexadecanal → sphinganine-1-phosphate  (cytosol)
   Genes: SGPL1
   Evidence: PMID 8558101, 11018465, 2061324, 5432798

15. MAR00781, EC 1.3.1.27
   H+ + hexadecenal + NADPH → hexadecanal + NADP+  (cytosol)

16. MAR00760, EC 2.7.1.138
   ATP + ceramide pool → ADP + ceramide-1P pool + H+  (cytosol)
   Genes: CERK
   Evidence: PMID 11956206 Closed in the default model.

17. MAR00767, EC 3.1.3.4
   ceramide-1P pool + H2O → ceramide pool + Pi  (cytosol)
   Genes: PLPP1 or LPIN2 or PLPPR2 or PLPPR4 or PLPPR3 or LPIN3 or LPIN1 or PLPP2 or PLPP5 or PLPP3 or PLPP4
   Evidence: PMID 8403799 Closed in the default model.

18. MAR00761, EC 2.4.1.80
   ceramide pool + UDP-glucose → glucosylceramide pool + H+ + UDP  (cytosol)
   Genes: UGCG
   Evidence: PMID 10856719

19. MAR00762, EC 3.2.1.45
   glucosylceramide pool + H2O → ceramide pool + glucose  (cytosol)
   Genes: GBA2 or GBA1 or GBA3
   Evidence: PMID 12133002, 4475632, 5810070

20. Ceramide Diffusion
   ceramide pool [extracellular] ⇌ ceramide pool [cytosol]

21. MAR08245
   H2O + SM pool → sphingosylphosphorylcholine + fatty acid pool  (cytosol) Closed in the default model.

22. MAR08246, EC 3.1.4.12
   H2O + sphingosylphosphorylcholine → H+ + phosphocholine + sphingosine  (cytosol)
   Genes: SMPD3 or SMPD2 or SMPD4 or SMPD1 or ENPP7 Closed in the default model.

23. MAR08219
   dihydroceramide pool + NADP+ → ceramide pool + H+ + NADPH  (cytosol)
   Genes: DEGS1 or DEGS2 Closed in the default model.

24. MAR08220
   dihydroceramide pool + FAD → ceramide pool + FADH2  (cytosol)
   Genes: DEGS1 or DEGS2 Closed in the default model.

25. RE2675C
   dihydroceramide pool + H+ + NADH + O2 → ceramide pool + 2 H2O + NAD+  (cytosol)
   Evidence: PMID 10722759, 10880336, 11937514, 8449895

26. MAR00763, EC 2.7.8.3
   CDP-choline + ceramide pool → CMP + H+ + SM pool  (endoplasmic reticulum)
   Evidence: PMID 10856719, 13610834 Closed in the default model.

27. MAR00783, EC 3.1.3.4
   H2O + sphingosine-1-phosphate → Pi + sphingosine  (extracellular)
   Genes: PLPP1 or PLPP2 or PLPP3
   Evidence: PMID 9705349 Closed in the default model.

28. MAR08147, EC 2.4.1.-
   glucosylceramide pool + UDP-galactose → H+ + LacCer pool + UDP  (Golgi apparatus)
   Genes: B3GNT3

29. MAR08148, EC 2.4.1.228
   LacCer pool + UDP-galactose → globotriaosylceramide + H+ + UDP  (Golgi apparatus)
   Genes: A4GALT

30. MAR08149, EC 2.4.1.79
   globotriaosylceramide + UDP-N-acetyl-D-galactosamine → globoside + H+ + UDP  (Golgi apparatus)
   Genes: B3GALNT1

31. MAR08150, EC 2.4.1.-
   globoside + UDP-galactose → galactosylgloboside + H+ + UDP  (Golgi apparatus)
   Genes: B3GALT5

32. MAR08151, EC 2.4.1.-
   galactosylgloboside + UDP-N-acetylglucosamine → glcnac-gal-globoside + H+ + UDP  (Golgi apparatus)
   Genes: B3GNT3

33. MAR08152, EC 2.4.1.-
   glcnac-gal-globoside + UDP-galactose → gal-glcnac-gal-globoside + H+ + UDP  (Golgi apparatus)
   Genes: B3GNT3

34. MAR08155, EC 2.4.99.4
   CMP-N-acetylneuraminate + galactosylgloboside → CMP + H+ + sialyl-galactosylgloboside  (Golgi apparatus)
   Genes: ST3GAL1 or ST3GAL4 or ST3GAL2

35. MAR08156, EC 2.4.99.-
   CMP-N-acetylneuraminate + sialyl-galactosylgloboside → CMP + H+ + sialyl(1,3)-sialyl(2,6)-galactosylgloboside  (Golgi apparatus)
   Genes: ST6GALNAC2

36. MAR08159, EC 2.4.99.-
   CMP-N-acetylneuraminate + sialyl-galactosylgloboside → CMP + H+ + sialyl(2,3)-sialyl(2,6)-galactosylgloboside  (Golgi apparatus)
   Genes: ST6GALNAC2

37. MAR08162, EC 2.4.99.8
   CMP-N-acetylneuraminate + sialyl-galactosylgloboside → CMP + disialylgalactosylgloboside + H+  (Golgi apparatus)
   Genes: ST8SIA1

38. MAR08221, EC 2.4.1.69
   galactosylgloboside + GDP-L-fucose → fucosyl-galactosylgloboside + GDP + H+  (Golgi apparatus)
   Genes: FUT1 or FUT2 Closed in the default model.

39. MAR08194, EC 2.4.1.-
   globoside + N-acetylgalactosamine → beta-GalNAc-globoside + H2O  (Golgi apparatus)
   Genes: B3GNT3

40. MAR08198, EC 2.4.1.88
   globoside + UDP-N-acetyl-D-galactosamine → alpha-GalNAc-globoside + H+ + UDP  (Golgi apparatus)
   Genes: GBGT1

41. MAR08249, EC 2.4.1.-
   globotriaosylceramide + UDP-galactose → galthcrm heparan sulfate + H+ + UDP  (Golgi apparatus)
   Genes: B3GNT3

42. MAR08250, EC 2.4.1.-
   galthcrm heparan sulfate + UDP-galactose → galgalthcrm heparan sulfate + H+ + UDP  (Golgi apparatus)
   Genes: B3GNT3

43. MAR08251, EC 2.4.1.-
   galgalthcrm heparan sulfate + UDP-galactose → galgalgalthcrm heparan sulfate + H+ + UDP  (Golgi apparatus)
   Genes: B3GNT3

44. MAR08165, EC 2.4.1.92
   LacCer pool + UDP-N-acetyl-D-galactosamine → GA2 + H+ + UDP  (Golgi apparatus)
   Genes: B4GALNT1 Closed in the default model.

45. MAR08166, EC 2.4.1.62
   GA2 + UDP-galactose → GA1 + H+ + UDP  (Golgi apparatus)
   Genes: B3GALT4

46. MAR08167, EC 2.4.99.4
   CMP-N-acetylneuraminate + GA1 → CMP + GM1b + H+  (Golgi apparatus)
   Genes: ST3GAL1 or ST3GAL4 or ST3GAL2

47. MAR08168, EC 2.4.99.-, 2.4.99.7
   CMP-N-acetylneuraminate + GM1b → CMP + GD1alpha + H+  (Golgi apparatus)
   Genes: ST6GALNAC5 or ST6GALNAC4 or ST6GALNAC6 or ST6GALNAC3

48. MAR08169, EC 2.4.99.-
   CMP-N-acetylneuraminate + GD1alpha → CMP + GT1aalpha + H+  (Golgi apparatus)
   Genes: ST6GALNAC2

49. MAR08170, EC 2.4.99.-
   CMP-N-acetylneuraminate + GT1aalpha → CMP + GQ1balpha + H+  (Golgi apparatus)
   Genes: ST6GALNAC2

50. MAR08171, EC 2.4.99.-
   CMP-N-acetylneuraminate + GM1b → CMP + GD1c + H+  (Golgi apparatus)
   Genes: ST8SIA5
   Evidence: PMID 9199191 Closed in the default model.

51. MAR08172, EC 2.4.99.-
   CMP-N-acetylneuraminate + GA2 → CMP + GM2alpha + H+  (Golgi apparatus)
   Genes: ST6GALNAC2

52. MAR08173, EC 2.4.1.-
   GM2alpha + UDP-galactose → GM1alpha + H+ + UDP  (Golgi apparatus)
   Genes: B3GNT3

53. MAR08174, EC 2.4.99.-
   CMP-N-acetylneuraminate + GM1alpha → CMP + GD1beta + H+  (Golgi apparatus)
   Genes: ST6GALNAC2

54. MAR08184, EC 2.4.99.9
   CMP-N-acetylneuraminate + LacCer pool → CMP + GM3 + H+  (Golgi apparatus)
   Genes: ST3GAL5

55. MAR08179
   CMP-N-acetylneuraminate + GM3 → CMP + GD3 + H+  (Golgi apparatus)
   Genes: ST8SIA1

56. MAR08180, EC 2.4.99.-
   CMP-N-acetylneuraminate + GD3 → CMP + GT3 + H+  (Golgi apparatus)
   Genes: ST8SIA5
   Evidence: PMID 9199191

57. MAR08192, EC 2.4.1.92
   GT3 + UDP-N-acetyl-D-galactosamine → GT2 + H+ + UDP  (Golgi apparatus)
   Genes: B4GALNT1

58. MAR08187, EC 2.4.1.62
   GT2 + UDP-galactose → GT1c + H+ + UDP  (Golgi apparatus)
   Genes: B3GALT4

59. MAR08176, EC 2.4.99.-
   CMP-N-acetylneuraminate + GT1c → CMP + GQ1c + H+  (Golgi apparatus)
   Genes: ST6GALNAC2

60. MAR08177, EC 2.4.99.-
   CMP-N-acetylneuraminate + GQ1c → CMP + GP1c + H+  (Golgi apparatus)
   Genes: ST8SIA5
   Evidence: PMID 1606358 Closed in the default model.

61. MAR08183, EC 2.4.99.-
   CMP-N-acetylneuraminate + GQ1c → CMP + GP1calpha + H+  (Golgi apparatus)
   Genes: ST8SIA5

62. MAR08228
   acetyl-CoA + GT3 → 9-O-acetylated-GT3 + CoA  (Golgi apparatus)
   Genes: SLC33A1

63. MAR08191, EC 2.4.1.92
   GD3 + UDP-N-acetyl-D-galactosamine → GD2 + H+ + UDP  (Golgi apparatus)
   Genes: B4GALNT1

64. MAR08186, EC 2.4.1.62
   GD2 + UDP-galactose → GD1b + H+ + UDP  (Golgi apparatus)
   Genes: B3GALT4

65. MAR08189, EC 2.4.99.4
   CMP-N-acetylneuraminate + GD1b → CMP + GT1b + H+  (Golgi apparatus)
   Genes: ST3GAL1 or ST3GAL4 or ST3GAL2

66. MAR08178, EC 2.4.99.-
   CMP-N-acetylneuraminate + GT1b → CMP + GQ1balpha + H+  (Golgi apparatus)
   Genes: ST6GALNAC6

67. MAR08181, EC 2.4.99.-
   CMP-N-acetylneuraminate + GT1b → CMP + GQ1b + H+  (Golgi apparatus)
   Genes: ST8SIA5
   Evidence: PMID 9199191 Closed in the default model.

68. MAR08226
   acetyl-CoA + GD3 → 9-O-acetylated-GD3 + CoA  (Golgi apparatus)
   Genes: SLC33A1

69. MAR08190, EC 2.4.1.92
   GM3 + UDP-N-acetyl-D-galactosamine → GM2 + H+ + UDP  (Golgi apparatus)
   Genes: B4GALNT1 Closed in the default model.

70. MAR08185, EC 2.4.1.62
   GM2 + UDP-galactose → GM1 + H+ + UDP  (Golgi apparatus)
   Genes: B3GALT4

71. MAR08188, EC 2.4.99.4
   CMP-N-acetylneuraminate + GM1 → CMP + GD1a + H+  (Golgi apparatus)
   Genes: ST3GAL1 or ST3GAL4 or ST3GAL2

72. MAR08175, EC 2.4.99.-
   CMP-N-acetylneuraminate + GD1a → CMP + GT1aalpha + H+  (Golgi apparatus)
   Genes: ST6GALNAC6

73. MAR08182, EC 2.4.99.-
   CMP-N-acetylneuraminate + GD1a → CMP + GT1a + H+  (Golgi apparatus)
   Genes: ST8SIA5
   Evidence: PMID 9199191 Closed in the default model.

74. MAR08197
   beta-GalNAc-globoside + H+ + UDP → globoside + UDP-N-acetyl-D-galactosamine  (lysosome)

75. MAR08201, EC 3.2.1.49
   alpha-GalNAc-globoside + H+ + UDP → globoside + UDP-N-acetyl-D-galactosamine  (lysosome)
   Genes: NAGA

76. MAR00786, EC 3.2.1.23
   H2O + LacCer pool → galactose + glucosylceramide pool  (lysosome)
   Genes: LCT and GLB1L and GLB1 and TMPPE Closed in the default model.

77. MAR08206, EC 2.8.2.11
   D-galactosyl-N-acylsphingosine + PAPS → H+ + PAP + sulfatide galactocerebroside  (Golgi apparatus)
   Genes: GAL3ST1

78. MAR08209
   H2O + sulfatide galactocerebroside → D-galactosyl-N-acylsphingosine + H+ + sulfate  (lysosome)
   Genes: ARSA

79. MAR08210, EC 3.2.1.46
   D-galactosyl-N-acylsphingosine + H2O → ceramide pool + galactose  (lysosome)
   Genes: GALC Closed in the default model.

80. MAR08211
   ceramide pool + H2O → sphingosine + fatty acid pool  (lysosome)
   Genes: ASAH1

81. MAR08212, EC 2.8.2.11
   digalactosylceramide + PAPS → digalactosylceramidesulfate + H+ + PAP  (Golgi apparatus)
   Genes: GAL3ST1 Closed in the default model.

82. MAR08217, EC 3.2.1.22
   digalactosylceramide + H2O → D-galactosyl-N-acylsphingosine + galactose  (lysosome)
   Genes: GLA

83. MAR08224
   acetyl-CoA + GD3 → 9-O-acetylated-GD3 + CoA  (cytosol)
   Genes: SLC33A1

84. MAR08227
   acetyl-CoA + GT3 → 9-O-acetylated-GT3 + CoA  (cytosol)
   Genes: SLC33A1

85. MAR08233, EC 3.1.3.-
   H2O + sphinganine-1-phosphate → Pi + sphinganine  (endoplasmic reticulum)
   Genes: SGPP1 Closed in the default model.

86. MAR08235, EC 3.1.3.-
   H2O + sphingosine-1-phosphate → Pi + sphingosine  (endoplasmic reticulum)
   Genes: SGPP1 Closed in the default model.

87. MAR08238, EC 4.1.2.27
   H2O + sphingosine-1-phosphate → ethanolamine-phosphate + H+ + palmitate  (endoplasmic reticulum)
   Genes: SGPL1

88. MAR08248, EC 2.4.1.80
   ceramide pool + UDP-glucose → glucosylceramide pool + H+ + UDP  (endoplasmic reticulum)
   Genes: UGCG

89. MAR00765, EC 2.4.1.-
   glucosylceramide pool + UDP-galactose → H+ + LacCer pool + UDP  (endoplasmic reticulum)
   Genes: GLT8D1 or B4GALT7 or PIGV or PIGB or POMGNT1 or B4GALT1 or UGGT2 or GALNTL5 or GALNT7 or B4GALT2 or A4GNT or B4GALT6 or PIGZ or GLT8D2 or B4GALT4 or GCNT7 or STT3A or UGGT1 or B4GALNT3 or PIGM or OGT or GBGT1 or B3GNT7 or B4GALT5 or B4GALT3 or B3GALT2 or B3GALNT2 or POGLUT1 or STT3B or B4GALNT2 or MGAT5B or B3GNT2 or B3GALT1 or FUT9 or POFUT3 or QTGAL or B3GNT4 or B3GNT5 or B3GNT8 or B3GNT3 or FUT7 or B4GALNT4 or B3GALT5 or B3GLCT or ALG1L1P or FUT4 or POFUT4 or B3GNT6 or GLT6D1 or MGAT4D or B3GNT9 or ALG1L2
   Evidence: PMID 10856719

90. Beta-1, 4 N-Acetylgalactosaminyltransferase, EC 2.4.1.92
   UDP-N-acetyl-D-galactosamine + Galactosyl Glucosyl Ceramide → GA2 + H+ + UDP  (Golgi apparatus)
   Genes: B4GALNT1
   Evidence: PMID 1601877, 8702839

91. Beta-Galactosidase, Lysosomal
   H2O + Ganglioside Gm1 → galactose + GM2  (lysosome)
   Genes: CTSA or GALNS or GLB1 or GM2A or PSAP or NEU1

92. Hexosaminidase A, Lysosomal
   GM2 + H2O → GM3 + N-acetylgalactosamine  (lysosome)
   Genes: HEXB and GM2A and HEXA

93. Sialidase, Lysosomal (Neu1)
   GM3 + H2O → N-acetylneuraminate + Galactosyl Glucosyl Ceramide  (lysosome)
   Genes: CTSA and GALNS and GLB1 and NEU1 Closed in the default model.

94. Beta-Galactosidase, Lysosomal
   H2O + GA1 → galactose + GA2  (lysosome)
   Genes: CTSA or GALNS or GLB1 or GM2A or PSAP or NEU1

95. Hexosaminidase A;Lysosomal Or Hexosaminidase B;Lysosomal
   H2O + GA2 → N-acetylgalactosamine + Galactosyl Glucosyl Ceramide  (lysosome)
   Genes: (HEXB and GM2A and HEXA) or (HEXB and GM2A)

96. Beta-Galactosidase, Lysosomal
   H2O + GD1b → galactose + GD2  (lysosome)
   Genes: GLB1

97. Hexosaminidase A, Lysosomal
   H2O + GD2 → N-acetylgalactosamine + GD3  (lysosome)
   Genes: HEXB and HEXA

98. Alpha-Galactosidase, Lysosomal
   globotriaosylceramide + H2O → galactose + Galactosyl Glucosyl Ceramide  (lysosome)
   Genes: GLA and PSAP

99. Sialidase, Cytosol (Neu2)
   GD1a + H2O → N-acetylneuraminate + Ganglioside Gm1  (cytosol)
   Genes: NEU2 Closed in the default model.

100. Sialidase, Cytosol (Neu2)
   H2O + Ganglioside Gm1 → GA1 + N-acetylneuraminate  (cytosol)
   Genes: NEU2

101. Sialidase, Cytosol (Neu2)
   GD1b + H2O → N-acetylneuraminate + Ganglioside Gm1  (cytosol)
   Genes: NEU2

102. Sialidase, Plasma Membrane (Neu3)
   GD1c + H2O → N-acetylneuraminate + GM1b  (extracellular) Closed in the default model.

103. Sialidase, Plasma Membrane (Neu3)
   H2O + GM1b → N-acetylneuraminate + GA1  (extracellular)
   Genes: NEU3

104. Sialidase, Plasma Membrane (Neu3)
   H2O + GD1a → N-acetylneuraminate + Ganglioside Gm1  (extracellular)
   Genes: NEU3

105. Sialidase, Plasma Membrane (Neu3)
   GQ1b + H2O → N-acetylneuraminate + GT1b  (extracellular)
   Genes: NEU3

106. Sialidase, Plasma Membrane (Neu3)
   H2O + GT1b → N-acetylneuraminate + GD1b  (extracellular)
   Genes: NEU3

107. Sialidase, Plasma Membrane (Neu3)
   H2O + GD1b → N-acetylneuraminate + Ganglioside Gm1  (extracellular)
   Genes: NEU3

108. Sialidase, Plasma Membrane (Neu3)
   H2O + GD2 → GM2 + N-acetylneuraminate  (extracellular)
   Genes: NEU3

109. Hexosaminidase A, Plasma Membrane
   H2O + GM2 → N-acetylgalactosamine + GM3  (extracellular)
   Genes: HEXB and GM2A and HEXA

110. Sialidase, Plasma Membrane (Neu3)
   H2O + GM3 → N-acetylneuraminate + Galactosyl Glucosyl Ceramide  (extracellular)
   Genes: NEU3

111. Beta-Galactosidase, Plasma Membrane
   H2O + Galactosyl Glucosyl Ceramide → galactose + glucosylceramide pool  (extracellular)
   Genes: GLB1 Closed in the default model.

112. MAR00766, EC 3.2.1.23
   galactose + glucosylceramide pool → H2O + LacCer pool  (extracellular)
   Genes: LCT or GLB1L or GLB1
   Evidence: PMID 12133002, 4475632, 5810070 Closed in the default model.

113. Beta-Glucosidase, Plasma Membrane (Gba2)
   glucosylceramide pool + H2O → glucose + ceramide pool  (extracellular)
   Genes: GBA2

114. Sphingomyelin Synthase 2
   PC-LD pool + ceramide pool → SM pool + 1,2-diacylglycerol-LD-PC pool  (extracellular)
   Genes: SGMS2 Closed in the default model.

115. Alpha-N-Acetylneuraminate Alpha-2, 8-Sialyltransferase
   GM3 + CMP-N-acetylneuraminate → CMP + H+ + GD3  (extracellular)
   Genes: ST8SIA4

116. Sialidase, Plasma Membrane (Neu3)
   H2O + GD3 → N-acetylneuraminate + GM3  (extracellular)
   Genes: NEU3

117. MAR00735, EC 2.7.8.27
   ceramide pool + PC-LD pool → SM pool + 1,2-diacylglycerol-LD-PC pool  (Golgi apparatus)
   Genes: SGMS2 or SGMS1
   Evidence: PMID 17449912, 14976195, 14685263, 4339164, 4817756

118. MAR08242, EC 3.1.4.12
   H2O + SM pool → ceramide pool + H+ + phosphocholine  (Golgi apparatus)
   Genes: SMPD3 Closed in the default model.

119. Sphingomyelin Synthase
   ceramide pool + PC-LD pool → SM pool + 1,2-diacylglycerol-LD-PC pool  (nucleus) Closed in the default model.

120. Neutral Sphingomyelinase
   H2O + SM pool → H+ + ceramide pool + phosphocholine  (nucleus)
   Genes: SMPD3 Closed in the default model.

Genes: SGMS2, SGMS1, SPTLC1, SPTLC2, SPTLC3, KDSR, SPHK2, DBP, SPHK1, PLPP1, LPIN2, LPIN3, LPIN1, PLPP2, PLPP3, SGPL1, CERS4, CERS5, CERS2, CERS3, CERS6, CERS1, ACER3, ASAH1, ACER1, ACER2, ASAH2, DEGS1, DEGS2, CERK, UGCG, GBA2, GBA1, GBA3, GLT8D1, B4GALT7, PIGV, PIGB, POMGNT1, B4GALT1, UGGT2, GALNTL5, GALNT7, B4GALT2, A4GNT, B4GALT6, PIGZ, GLT8D2, B4GALT4, GCNT7, STT3A, UGGT1, B4GALNT3, PIGM, OGT, GBGT1, B3GNT7, B4GALT5, B4GALT3, B3GALT2, B3GALNT2, POGLUT1, STT3B, B4GALNT2, MGAT5B, B3GNT2, B3GALT1, FUT9, POFUT3, QTGAL, B3GNT4, B3GNT5, B3GNT8, B3GNT3, FUT7, B4GALNT4, B3GALT5, B3GLCT, ALG1L1P, FUT4, POFUT4, B3GNT6, GLT6D1, MGAT4D, B3GNT9, ALG1L2, LCT, GLB1L, GLB1, PLPPR2, PLPPR4, PLPPR3, PLPP5, PLPP4, SMPD3, SMPD2, SMPD4, SMPD1, ENPP7, A4GALT, B3GALNT1, ST3GAL1, ST3GAL4, ST3GAL2, ST6GALNAC2, ST8SIA1, B4GALNT1, B3GALT4, ST6GALNAC5, ST6GALNAC4, ST6GALNAC6, ST6GALNAC3, ST8SIA5, ST3GAL5, NAGA, TMPPE, GAL3ST1, ARSA, GALC, GLA, FUT1, FUT2, SLC33A1, SGPP1, CTSA, GALNS, GM2A, PSAP, NEU1, HEXB, HEXA, NEU2, NEU3, ST8SIA4